One subsystem of Lachnospiraceae_species_MODEL (pavan-kumar-s/community_modelling), a genome-scale metabolic model of an organism or community that the file does not name: 11 reactions and 9 genes.
The model file names no subsystems; reactions are grouped by the subsystem or pathway that their identifiers have in BiGG, VMH, KEGG or MetaCyc, so a group may be only a fragment of its pathway.

1. N6-Acetyl-LL-2,6-diaminoheptanedioate amidohydrolase, EC 3.5.1.47
   H2O + N-acetyl-LL-2,6-diaminopimelate ⇌ Acetate + LL-2,6-Diaminopimelate  (cytosol)
   Genes: Lachnospiraceae_species.CDS.2060
   Rhea 20406, 20408; KEGG R02733; MetaNetX MNXR97140

2. LL-2,6-Diaminoheptanedioate 2-epimerase, EC 5.1.1.7
   LL-2,6-Diaminopimelate ⇌ meso-2,6-Diaminopimelate  (cytosol)
   Genes: Lachnospiraceae_species.CDS.397
   Rhea 15396; KEGG R02735; MetaNetX MNXR97143

3. UDP-N-acetylmuramoyl-L-alanyl-D-glutamate:(L)-meso-2,6-diaminoheptanedioate gamma-ligase (ADP-forming), EC 6.3.2.13
   ATP + meso-2,6-Diaminopimelate + UDP-N-acetylmuramoyl-L-alanyl-D-glutamate → ADP + Phosphate + H+ + UDP-N-acetylmuramoyl-L-alanyl-D-gamma-glutamyl-meso-2-6-diaminopimelate  (cytosol)
   Genes: Lachnospiraceae_species.CDS.701
   Rhea 23679, 23677; KEGG R02788; MetaNetX MNXR138890, MNXR107722

4. UDP-N-acetylmuramoyl-L-alanyl-D-glutamyl-meso-2,6-diaminoheptanedioate:D-alanyl-D-alanine ligase(ADP-forming), EC 6.3.2.10, 6.3.2.15
   ATP + Ala-Ala + UDP-N-acetylmuramoyl-L-alanyl-D-gamma-glutamyl-meso-2-6-diaminopimelate → ADP + Phosphate + H+ + UDP-N-acetylmuramoyl-L-alanyl-D-glutamyl-6-carboxy-L-lysyl-D-alanyl- D-alanine  (cytosol)
   Genes: Lachnospiraceae_species.CDS.700
   Rhea 28377, 28375; KEGG R04617; MetaNetX MNXR139294

5. meso-2,6-diaminoheptanedioate carboxy-lyase (L-lysine-forming), EC 4.1.1.20
   H+ + meso-2,6-Diaminopimelate → CO2 + L-Lysine  (cytosol)
   Genes: Lachnospiraceae_species.CDS.392
   Rhea 15104, 15102; KEGG R00451; MetaNetX MNXR97141

6. LL-2,6-diaminoheptanedioate:2-oxoglutarate aminotransferase, EC 2.6.1.83
   2-Oxoglutarate + LL-2,6-Diaminopimelate → H2O + L-Glutamate + H+ + tetrahydrodipicolinate  (cytosol)
   Genes: Lachnospiraceae_species.CDS.398
   Rhea 23991; KEGG R07613; MetaNetX MNXR138205, MNXR97144

7. 2,3,4,5-Tetrahydrodipicolinate:NADP+ oxidoreductase, EC 1.3.1.26
   NADP + tetrahydrodipicolinate ⇌ NADPH + H+ + Dihydrodipicolinate  (cytosol)
   Genes: Lachnospiraceae_species.CDS.70
   Rhea 35334; KEGG R04199; MetaNetX MNXR139260, MNXR142020

8. 2,3,4,5-tetrahydrodipicolinate:NADP+ 4-oxidoreductase
   H2O + NADP + tetrahydrodipicolinate ⇌ NADPH + H+ + (2S,4S)-4-Hydroxy-2,3,4,5-tetrahydrodipicolinate  (cytosol)
   Genes: Lachnospiraceae_species.CDS.70
   KEGG R04199

9. L-aspartate-4-semialdehyde hydro-lyase [adding pyruvate and cyclizing; (2S,4S)-4-hydroxy-2,3,4,5-tetrahydrodipicolinate-forming], EC 4.3.3.7
   Pyruvate + L-Aspartate4-semialdehyde ⇌ H2O + H+ + (2S,4S)-4-Hydroxy-2,3,4,5-tetrahydrodipicolinate  (cytosol)
   Genes: Lachnospiraceae_species.CDS.815 or Lachnospiraceae_species.CDS.69
   KEGG R10147; MetaNetX MNXR113514

10. 2,3,4,5-tetrahydrodipicolinate:NAD+ 4-oxidoreductase, EC 1.17.1.8
   H2O + NAD + tetrahydrodipicolinate ⇌ NADH + H+ + (2S,4S)-4-Hydroxy-2,3,4,5-tetrahydrodipicolinate  (cytosol)
   Genes: Lachnospiraceae_species.CDS.70
   KEGG R04198

11. rxn03012, EC 3.5.99.-
   L-2-Amino-6-oxopimelate → H2O + H+ + tetrahydrodipicolinate  (cytosol)
   Rhea 24800, 24798; KEGG R04336; MetaNetX MNXR108820, MNXR139271

Subsystem: Lysine biosynthesis